AAA028N15_SEED_model (celawson87/reverseEcology): Amino sugar and nucleotide sugar metabolism
Organism: an organism or community that the file does not name
5 reactions and 12 genes.
The model file names no subsystems; reactions are grouped by the subsystem or pathway that their identifiers have in BiGG, VMH, KEGG or MetaCyc, so a group may be only a fragment of its pathway.

- D-Glucosamine1-phosphate + Acetyl-CoA => H+ + N-Acetyl-D-glucosamine1-phosphate + CoA in the cytosol_0. Acetyl-CoA:D-glucosamine-1-phosphate N-acetyltransferase (EC 2.3.1.4), encoded by AAA028N15_CDS_1620 and AAA028N15_CDS_1620.
- N-Acetyl-D-glucosamine1-phosphate + UTP <=> PPi + UDP-N-acetylglucosamine in the cytosol_0. UTP:N-acetyl-alpha-D-glucosamine-1-phosphate uridylyltransferase (EC 2.7.7.23), encoded by AAA028N15_CDS_1620 and AAA028N15_CDS_1620.
- Phosphoenolpyruvate + UDP-N-acetylglucosamine <=> UDP-N-acetylglucosamine enolpyruvate + H+ + Phosphate in the cytosol_0. Phosphoenolpyruvate:UDP-N-acetyl-D-glucosamine (EC 2.5.1.7), encoded by AAA028N15_CDS_1675.
- UDP-MurNAc + NADP <=> UDP-N-acetylglucosamine enolpyruvate + H+ + NADPH in the cytosol_0. UDP-N-acetylmuramate:NADP+ oxidoreductase (EC 1.1.1.158), encoded by AAA028N15_CDS_1080 or AAA028N15_CDS_1541.
- UDP-N-acetylglucosamine <=> UDP-N-acetyl-D-galactosamine in the cytosol_0. UDP-N-acetyl-D-glucosamine 4-epimerase (EC 5.1.3.7), encoded by AAA028N15_CDS_964 or AAA028N15_CDS_1502 or AAA028N15_CDS_1458 or AAA028N15_CDS_1435 or AAA028N15_CDS_1836 or AAA028N15_CDS_1393 or AAA028N15_CDS_1177 or AAA028N15_CDS_1525.